Brevundimonas-naejangsanensis (paromita98/RECONSTRUCTION-OF-GENOME-SCALE-METABOLIC-MODEL): NAD salvage pathway I (PNC VI cycle)
Organism: Brevundimonas naejangsanensis
11 reactions and 1 gene.

1. NAD+ phosphohydrolase (rxn00076_c0), EC 3.6.1.9, 3.6.1.19
   H2O + NAD -> 2 H+ + AMP + Nicotinamide ribonucleotide  (cytosol)

2. ATP:nicotinamide-nucleotide adenylyltransferase (rxn00105_c0), EC 2.7.7.18
   ATP + Nicotinamide ribonucleotide <-> PPi + NAD  (cytosol)

3. NADP+ glycohydrolase (rxn00089_c0), EC 3.2.2.14, 3.2.2.6
   H2O + NADP -> Nicotinamide + ADPribose 2'-phosphate  (cytosol)

4. Nicotinamide amidohydrolase (rxn00938_c0), EC 3.5.1.19
   H2O + Nicotinamide -> NH3 + Niacin  (cytosol)

5. Nicotinate D-ribonucleotide:diphosphate phosphoribosyltransferase (rxn01265_c0), EC 6.3.4.21, 2.4.2.11
   PRPP + Niacin -> PPi + Nicotinate ribonucleotide  (cytosol)
   Genes: NZ_CP032707_1_521081_519774

6. ATP:nicotinamide-nucleotide adenylyltransferase (rxn02155_c0), EC 2.7.7.18
   ATP + Nicotinate ribonucleotide <-> PPi + Deamido-NAD  (cytosol)

7. deamido-NAD+:ammonia ligase (AMP-forming) (rxn00138_c0), EC 6.3.5.1
   NH3 + ATP + Deamido-NAD -> PPi + 2 H+ + AMP + NAD  (cytosol)

8. Deamido-NAD+:L-glutamine amido-ligase (AMP-forming) (rxn00190_c0), EC 6.3.5.1
   H2O + ATP + Deamido-NAD + L-Glutamine -> PPi + 2 H+ + AMP + NAD + L-Glutamate  (cytosol)

9. Deamino-NAD+ nucleotidohydrolase (rxn02154_c0), EC 3.6.1.9, 3.6.1.19
   H2O + Deamido-NAD -> 2 H+ + AMP + Nicotinate ribonucleotide  (cytosol)

10. nicotinic acid mononucleotide pyrophosphorylase (rxn08981_c0), EC 6.3.4.21, 2.4.2.11
   H2O + ATP + PRPP + Niacin -> PPi + Phosphate + H+ + ADP + Nicotinate ribonucleotide  (cytosol)
   Genes: NZ_CP032707_1_521081_519774

11. NAD+ glycohydrolase (rxn14307_c0), EC 3.2.2.14, 3.2.2.6
   H2O + NAD -> H+ + Nicotinamide + ADPribose  (cytosol)